One subsystem of 2702.519 (emmamglass/bacterialvaginosis_interactions), a genome-scale metabolic model of Gardnerella vaginalis: 7 reactions and 5 genes.
The model file names no subsystems; reactions are grouped by the subsystem or pathway that their identifiers have in BiGG, VMH, KEGG or MetaCyc, so a group may be only a fragment of its pathway.
Identifiers like gvg:HMPREF0421_20325 are KEGG genes, often of other species, which seem to stand in for this genome's matching genes.

1. Tyrosine Transaminase, EC 2.6.1.1, 2.6.1.5, 2.6.1.57
   L-Tyrosine + 2-Oxoglutarate <-> p-hydroxyphenylpyruvate + L-Glutamate  (cytosol)
   Genes: gvg:HMPREF0421_20325 or gvh:HMPREF9231_0222 or gvg:HMPREF0421_21299

2. rxn04673, EC 2.5.1.-
   1-4-Dihydroxy-2-naphthoate + Phytyl diphosphate -> Demethylphylloquinone + CO2 + PPi + 2 H+  (cytosol)
   Genes: gvh:HMPREF9231_0993

3. rxn04674, EC 2.1.1.163
   S-Adenosyl-L-methionine + Demethylphylloquinone -> Vitamin K1 + S-Adenosyl-homocysteine + H+  (cytosol)
   Genes: limn:HKT17_03515

4. R08774, EC 2.1.1.201
   2-Polyprenyl-6-methoxy-1,4-benzoquinone + S-Adenosyl-L-methionine <-> 2-Polyprenyl-3-methyl-6-methoxy-1,4-benzoquinone + S-Adenosyl-homocysteine + H+  (cytosol)
   Genes: limn:HKT17_03515

5. S-Adenosyl-L-Methione:Demethylmenaquinone Methyltransferase, EC 2.1.1.163
   S-Adenosyl-L-methionine + 2dmmq7 <-> mql7 + S-Adenosyl-homocysteine + H+  (cytosol)
   Genes: limn:HKT17_03515

6. S-adenosyl-L-methione:demethylmenaquinol methyltransferase, EC 2.1.1.163
   Demethylmenaquinol + S-Adenosyl-L-methionine <-> Menaquinol + S-Adenosyl-homocysteine + H+  (cytosol)
   Genes: limn:HKT17_03515

7. rxn03397_c, EC 2.1.1.201
   2-Octaprenyl-6-methoxy-1,4-benzoquinone + S-Adenosyl-L-methionine -> 2-Octaprenyl-3-methyl-6-methoxy-1,4-benzoquinone + S-Adenosyl-homocysteine + H+  (cytosol)
   Genes: limn:HKT17_03515

Subsystem: Ubiquinone and other terpenoid-quinone biosynthesis